AGORA 1.03 Mitsuokella multacida DSM 20544: Vitamin B12 metabolism
Organism: Mitsuokella multacida DSM 20544
33 reactions and 21 genes.

reaction | equation | compartment | EC | gene rule | PMID
CBIAT: Cobinamide adenyltransferase | ATP + Cobinamide + H+ <=> Adenosyl cobinamide + triphosphate(5-) | cytosol | 2.5.1.17 | 500635.8.peg.238 or 500635.8.peg.968 | -
ADOCBIK: Adenosyl cobinamide kinase | Adenosyl cobinamide + ATP => Adenosyl cobinamide phosphate + ADP + H+ | cytosol | 2.7.1.156 | 500635.8.peg.48 | -
ACBIPGT: Adenosyl cobinamide phosphate guanyltransferase | Adenosyl cobinamide phosphate + GTP + H+ => Adenosine-GDP-cobinamide + Diphosphate | cytosol | 2.7.7.62 | 500635.8.peg.48 | -
ADOCBLS: Adenosylcobalamin 5-phosphate synthase | Adenosine-GDP-cobinamide + N1-(alpha-D-ribosyl)-5,6-dimethylbenzimidazole => Adenosylcobalamin + GMP + H+ | cytosol | 2.7.8.26 | 500635.8.peg.51 | -
CBLAT: cob(I)alamin adenosyltransferase | ATP + Cob(I)alamin + H+ <=> Adenosylcobalamin + triphosphate(5-) | cytosol | 2.5.1.17 | 500635.8.peg.238 or 500635.8.peg.968 | -
ADOCBIK2: Adenosyl cobinamide kinase (GTP) | Adenosyl cobinamide + GTP => Adenosyl cobinamide phosphate + GDP + H+ | cytosol | - | 500635.8.peg.48 | -
LTHRK: L threonine kinase | ATP + L-threonine => ADP + H+ + L-Threonine O-3-phosphate | cytosol | 2.7.1.177 | 500635.8.peg.52 | -
THRPD: threonine-phosphate decarboxylase | H+ + L-Threonine O-3-phosphate => D-1-Aminopropan-2-ol O-phosphate + CO2 | cytosol | - | 500635.8.peg.53 | -
ADCPS2: adenosylcobinamide-phosphate synthase | adenosyl-cobyric acid + D-1-Aminopropan-2-ol O-phosphate + ATP => Adenosyl cobinamide phosphate + ADP + H+ + phosphate | cytosol | 6.3.1.10 | 500635.8.peg.50 | -
PC17M: precorrin-3B C17-methyltransferase | S-Adenosyl-L-methionine + Precorrin 3B => S-Adenosyl-L-homocysteine + 3 H+ + Precorrin 4 | cytosol | 2.1.1.131 | 500635.8.peg.44 | -
PC11M: precorrin-4 C11-methyltransferase | S-Adenosyl-L-methionine + Precorrin 4 => S-Adenosyl-L-homocysteine + H+ + Precorrin 5 | cytosol | 2.1.1.133 | 500635.8.peg.42 | -
PC6AR: precorrin-6A reductase | H+ + NADPH + Precorrin 6A => NADP+ + Precorrin 6B | cytosol | 1.3.1.54 | 500635.8.peg.45 | -
PC6YM: precorrin-6Y C5,15-methyltransferase (decarboxylating) | 2 S-Adenosyl-L-methionine + Precorrin 6B => 2 S-Adenosyl-L-homocysteine + CO2 + 2 H+ + Precorrin 8 | cytosol | 2.1.1.132 | 500635.8.peg.40 and 500635.8.peg.41 | -
PC8XM: precorrin-8X methylmutase | H+ + Precorrin 8 => Hydrogenobyrinate | cytosol | 5.4.99.61 | 500635.8.peg.46 | -
R05224: Hydrogenobyrinate  <=> Hydrogenobyrinate a,c diamide | 2 ATP + 2 L-glutamine + H2O + Hydrogenobyrinate => 2 ADP + 2 L-glutamate(1-) + H+ + Hydrogenobyrinate a,c diamide + Diphosphate | cytosol | - | 500635.8.peg.47 | -
RZ5PP: alpha-ribazole 5-phosphate phosphatase | N1-(5-Phospho-alpha-D-ribosyl)-5,6-dimethylbenzimidazole + H2O => phosphate + N1-(alpha-D-ribosyl)-5,6-dimethylbenzimidazole | cytosol | 3.1.3.73 | - | -
UPP3MT: uroporphyrinogen methyltransferase | 2 S-Adenosyl-L-methionine + Uroporphyrinogen III => 2 S-Adenosyl-L-homocysteine + dihydrosirohydrochlorin + H+ | cytosol | 2.1.1.107 | 500635.8.peg.382 | -
PC20M: precorrin-2 C20-methyltransferase | S-Adenosyl-L-methionine + dihydrosirohydrochlorin => S-Adenosyl-L-homocysteine + H+ + Precorrin 3 A | cytosol | 2.1.1.130 | 500635.8.peg.882 | -
SHCHCC: sirohydrochlorin cobaltochelatase | Co2+ + dihydrosirohydrochlorin => cobalt-precorrin 2 + 3 H+ | cytosol | 4.99.1.3 | 500635.8.peg.1569 or 500635.8.peg.881 | -
CPC2MT: precorrin-2 C20-methyltransferase | S-Adenosyl-L-methionine + cobalt-precorrin 2 => S-Adenosyl-L-homocysteine + cobalt-precorrin 3 + H+ | cytosol | 2.1.1.151 | 500635.8.peg.882 | -
CPC3MT: precorrin-3B C17-methyltransferase | S-Adenosyl-L-methionine + cobalt-precorrin 3 => S-Adenosyl-L-homocysteine + cobalt-precorrin 4 | cytosol | 2.1.1.131 | 500635.8.peg.44 | -
CPC4MT: precorrin-4 C11-methyltransferase | S-Adenosyl-L-methionine + cobalt-precorrin 4 => S-Adenosyl-L-homocysteine + cobalt-precorrin 5 + H+ | cytosol | 2.1.1.133 | 500635.8.peg.42 | -
CPC5MT: precorrin-5 C1-methyltransferase | S-Adenosyl-L-methionine + cobalt-precorrin 5 + H2O => acetaldehyde + S-Adenosyl-L-homocysteine + cobalt-precorrin 6 + H+ | cytosol | 2.1.1.- | 500635.8.peg.39 | -
CPC6R: precorrin-6A reductase | cobalt-precorrin 6 + H+ + NADPH => cobalt-dihydro-precorrin 6 + NADP+ | cytosol | 1.3.1.54 | 500635.8.peg.45 | -
CPC6MT: precorrin-6Y C5,15-methyltransferase (decarboxylating) | 2 S-Adenosyl-L-methionine + cobalt-dihydro-precorrin 6 => 2 S-Adenosyl-L-homocysteine + CO2 + cobalt-precorrin 8 + H+ | cytosol | 2.1.1.132 | 500635.8.peg.40 | -
CPC8MM: precorrin-8X methylmutase | cobalt-precorrin 8 <=> Cobyrinate | cytosol | 5.4.99.60 | 500635.8.peg.46 | -
CYRDAS: Cob(II)yrinate a,c-diamide synthase (glutamine-hydrolysing) | 2 ATP + Cobyrinate + 2 L-glutamine + H2O => 2 ADP + Cob(II)yrinate a,c diamide + 2 L-glutamate(1-) + H+ + Diphosphate | cytosol | - | 500635.8.peg.47 | -
CYRDAR: cob(II)yrinic acid a,c-diamide reductase | 2 Cob(II)yrinate a,c diamide + NADH => 2 Cob(I)yrinate a,c diamide + H+ + NAD+ | cytosol | - | 500635.8.peg.47 | -
CYRDAAT: cob(I)yrinic acid a,c-diamide adenosyltransferase | ATP + Cob(I)yrinate a,c diamide + H+ => Adenosyl cobyrinate diamide + triphosphate(5-) | cytosol | 2.5.1.17 | 500635.8.peg.238 or 500635.8.peg.968 | -
ADCYRS: adenosylcobyric acid synthase (glutamine-hydrolysing) | Adenosyl cobyrinate diamide + 4 ATP + 4 L-glutamine + 4 H2O => adenosyl-cobyric acid + 4 ADP + 4 L-glutamate(1-) + 4 H+ + 4 phosphate | cytosol | 6.3.5.10 | 500635.8.peg.49 | -
ADCPS1: adenosylcobinamide-phosphate synthase | adenosyl-cobyric acid + 1-Aminopropan-2-ol + ATP => Adenosyl cobinamide + ADP + H+ + phosphate | cytosol | 6.3.1.10 | 500635.8.peg.50 | -
SHCHD2: sirohydrochlorin dehydrogenase (NAD) | dihydrosirohydrochlorin + NAD+ => H+ + NADH + sirohydrochlorin | cytosol | 1.3.1.76 | 500635.8.peg.379 and 500635.8.peg.382 | -
SHCHCC2: sirohydrochlorin cobaltochelatase, irreversible | Co2+ + sirohydrochlorin => cobalt-precorrin 2 + H+ | cytosol | - | 500635.8.peg.1569 or 500635.8.peg.881 | -